adenine and adenosine salvage V in an organism or community that the file does not name
Subsystem of Rectum.out.p_ctg.gfa.seq.fa.len.linear.fa.bin.313 (ParkinsonLab/ChickenGIT_modeling), a genome-scale metabolic model of an organism or community that the file does not name. It holds 13 reactions and 3 genes.

1. Adenosine aminohydrolase, EC 3.5.4.4
   H2O + H+ + Adenosine -> NH3 + Inosine  (cytosol)
   Genes: Rectum_out_p_ctg_gfa_seq_fa_len_linear_f_1062166_1061180

2. inosine:phosphate alpha-D-ribosyltransferase, EC 2.4.2.1
   Phosphate + Inosine <-> Ribose 1-phosphate + HYXN  (cytosol)
   Genes: Rectum_out_p_ctg_gfa_seq_fa_len_linear_f_400094_399384

3. Deoxyinosine:orthophosphate ribosyltransferase, EC 2.4.2.2, 2.4.2.4
   Phosphate + Deoxyinosine <-> HYXN + deoxyribose-1-phosphate  (cytosol)
   Genes: Rectum_out_p_ctg_gfa_seq_fa_len_linear_f_1551614_1550421 or Rectum_out_p_ctg_gfa_seq_fa_len_linear_f_400094_399384

4. Deoxyguanosine:orthophosphate ribosyltransferase, EC 2.4.2.2, 2.4.2.4
   Phosphate + Deoxyguanosine <-> Guanine + deoxyribose-1-phosphate  (cytosol)
   Genes: Rectum_out_p_ctg_gfa_seq_fa_len_linear_f_1551614_1550421 or Rectum_out_p_ctg_gfa_seq_fa_len_linear_f_400094_399384

5. guanosine:phosphate alpha-D-ribosyltransferase, EC 2.4.2.1
   Phosphate + Guanosine <-> Ribose 1-phosphate + Guanine  (cytosol)
   Genes: Rectum_out_p_ctg_gfa_seq_fa_len_linear_f_400094_399384

6. Adenosine:phosphate alpha-D-ribosyltransferase, EC 2.4.2.1
   Phosphate + Adenosine <-> Adenine + Ribose 1-phosphate  (cytosol)
   Genes: Rectum_out_p_ctg_gfa_seq_fa_len_linear_f_400094_399384

7. Deoxyadenosine:orthophosphate ribosyltransferase, EC 2.4.2.1
   Phosphate + Deoxyadenosine <-> Adenine + deoxyribose-1-phosphate  (cytosol)
   Genes: Rectum_out_p_ctg_gfa_seq_fa_len_linear_f_400094_399384

8. deoxyuridine:orthophosphate 2-deoxy-D-ribosyltransferase, EC 2.4.2.2, 2.4.2.4
   Phosphate + Deoxyuridine <-> Uracil + deoxyribose-1-phosphate  (cytosol)
   Genes: Rectum_out_p_ctg_gfa_seq_fa_len_linear_f_1551614_1550421 or Rectum_out_p_ctg_gfa_seq_fa_len_linear_f_400094_399384

9. purine-nucleoside:phosphate ribosyltransferase, EC 2.4.2.1
   Phosphate + Nebularine <-> Ribose 1-phosphate + Purine  (cytosol)
   Genes: Rectum_out_p_ctg_gfa_seq_fa_len_linear_f_400094_399384

10. N-Ribosylnicotinamide:orthophosphate ribosyltransferase, EC 2.4.2.1
   Phosphate + N-Ribosylnicotinamide -> H+ + Ribose 1-phosphate + Nicotinamide  (cytosol)
   Genes: Rectum_out_p_ctg_gfa_seq_fa_len_linear_f_400094_399384

11. Nicotinate D-ribonucleoside:orthophosphate ribosyltransferase, EC 2.4.2.1
   Phosphate + Nicotinate D-ribonucleoside -> H+ + Ribose 1-phosphate + Niacin  (cytosol)
   Genes: Rectum_out_p_ctg_gfa_seq_fa_len_linear_f_400094_399384

12. Xanthosine:orthophosphate ribosyltransferase, EC 2.4.2.1
   Phosphate + Xanthosine -> Ribose 1-phosphate + XAN  (cytosol)
   Genes: Rectum_out_p_ctg_gfa_seq_fa_len_linear_f_400094_399384

13. Deoxyadenosine aminohydrolase, EC 3.5.4.4
   H2O + H+ + Deoxyadenosine -> NH3 + Deoxyinosine  (cytosol)
   Genes: Rectum_out_p_ctg_gfa_seq_fa_len_linear_f_1062166_1061180